1316254.3 (emmamglass/Bacterial_Pathogens_GENRE_Database): Glycolysis / Gluconeogenesis
Organism: Veillonella parvula HSIVP1
20 reactions and 26 genes.
The model file names no subsystems; reactions are grouped by the subsystem or pathway that their identifiers have in BiGG, VMH, KEGG or MetaCyc, so a group may be only a fragment of its pathway.
Gene identifiers with a prefix, such as vpr:Vpar_1089, appear to be sequence matches in KEGG and can belong to other species.

1. 3-PGK (rxn38257_c), EC 2.7.2.3
   3-Phosphoglycerate + ATP ⇌ ADP + 1,3-Bisphospho-D-glycerate  (cytosol)
   Genes: vpr:Vpar_1089 or dsd:GD606_04755

2. 3-phosphoglyceraldehyde dehydrogenase (rxn38113_c), EC 1.2.1.12, 1.2.1.59
   NAD + Phosphate + Glyceraldehyde3-phosphate ⇌ NADH + H+ + 1,3-Bisphospho-D-glycerate  (cytosol)
   Genes: vpr:Vpar_1090

3. Enzyme N6-(Dihydrolipoyl)Lysine:Nad+ Oxidoreductase; Dihydrolipoyl Dehydrogenase (rxn31329_c), EC 1.8.1.4
   Dihydrolipoamide-E + NAD ⇌ Enzyme N6-(lipoyl)lysine + NADH + H+  (cytosol)
   Genes: tpe:Tpen_1824

4. (S)-Lactate:NAD+ oxidoreductase (rxn34240_c), EC 1.1.1.27
   NAD + L-Lactate ⇌ NADH + Pyruvate + H+  (cytosol)
   Genes: vpr:Vpar_0498

5. pyruvate synthase (rxn35453_c), EC 1.2.7.-, 1.2.7.1
   CoA + Pyruvate + 2 Oxidizedferredoxin ⇌ CO2 + Acetyl-CoA + H+ + 2 Reducedferredoxin  (cytosol)
   Genes: vpr:Vpar_1461 or vpr:Vpar_1390 or vpr:Vpar_1460

6. pyruvate dehydrogenase E1 component alpha subunit (rxn31361_c), EC 1.2.4.1, 2.2.1.6, 4.1.1.1
   Pyruvate + TPP + H+ → CO2 + 2-Hydroxyethyl-ThPP  (cytosol)
   Genes: vpr:Vpar_1439 or vpr:Vpar_1438 or vpr:Vpar_1313 or vdn:NCTC11831_00509

7. ATP:pyruvate 2-O-phosphotransferase (rxn35242_c), EC 2.7.1.40
   ADP + Phosphoenolpyruvate + H+ ⇌ ATP + Pyruvate  (cytosol)
   Genes: vpr:Vpar_1405

8. ATP:oxaloacetate carboxy-lyase (transphosphorylating) (rxn35519_c), EC 4.1.1.49
   ATP + Oxaloacetate ⇌ ADP + CO2 + Phosphoenolpyruvate  (cytosol)
   Genes: vpr:Vpar_0207

9. 14-3-2-protein (rxn37953_c), EC 4.2.1.11
   2-Phospho-D-glycerate ⇌ H2O + Phosphoenolpyruvate  (cytosol)
   Genes: vpr:Vpar_1086

10. Phosphoglucomutase (rxn33867_c), EC 5.4.2.2, 5.4.2.5
   Glucose-1-phosphate ⇌ D-glucose-6-phosphate  (cytosol)
   Genes: salx:SALLE_v1c03860 or vpr:Vpar_1545

11. Glucose-6-Phosphate Isomerase (rxn34220_c), EC 5.1.3.15, 5.3.1.9
   D-glucose-6-phosphate ⇌ beta-D-Glucose 6-phosphate  (cytosol)
   Genes: vpr:Vpar_0658

12. Glucose-6-Phosphate Isomerase (rxn33486_c), EC 5.3.1.9
   beta-D-Glucose 6-phosphate ⇌ D-fructose-6-phosphate  (cytosol)
   Genes: vpr:Vpar_0658

13. ALCOHOL-DEHYDROG-RXN (rxn38034_c), EC 1.1.1.1, 1.1.1.71
   Ethanol + NAD ⇌ NADH + H+ + Acetaldehyde  (cytosol)
   Genes: toc:Toce_0214

14. Aldehyde Dehydrogenase, Putative (Aldh) (rxn31362_c), EC 1.2.1.3, 1.2.1.5
   Acetaldehyde + H2O + NAD ⇌ NADH + Acetate + 2 H+  (cytosol)
   Genes: vpr:Vpar_1382

15. 2-Phospho-D-glycerate 2,3-phosphomutase (rxn35234_c), EC 5.4.2.1, 5.4.2.11, 5.4.2.12
   3-Phosphoglycerate ⇌ 2-Phospho-D-glycerate  (cytosol)
   Genes: vpr:Vpar_1087

16. RXN-6182 (rxn38399_c), EC 5.3.1.9
   6-O-phosphonato-alpha-D-glucopyranose ⇌ 6-O-phosphonato-beta-D-fructofuranose  (cytosol)
   Genes: vpr:Vpar_0658

17. 6-phosphofructokinase (rxn38004_c), EC 2.7.1.11
   ATP + 6-O-phosphonato-beta-D-fructofuranose ⇌ ADP + H+ + 1,6-di-O-phosphonato-beta-D-fructofuranose  (cytosol)
   Genes: vpr:Vpar_1073

18. 1,6-Diphosphofructose aldolase (rxn38097_c), EC 4.1.2.13
   1,6-di-O-phosphonato-beta-D-fructofuranose ⇌ Glycerone-phosphate + Glyceraldehyde3-phosphate  (cytosol)
   Genes: scj:SCANT_v1c09820 or vrm:44547418_01220

19. Triosephosphate Isomerase (rxn33035_c), EC 5.3.1.1
   Glyceraldehyde3-phosphate ⇌ Glycerone-phosphate  (cytosol)
   Genes: vpr:Vpar_1088

20. D-fructose 1,6-diphosphatase (rxn30665_c), EC 3.1.3.11
   H2O + 1,6-di-O-phosphonato-beta-D-fructofuranose ⇌ Phosphate + 6-O-phosphonato-beta-D-fructofuranose  (cytosol)
   Genes: vpr:Vpar_0516

Genes: vpr:Vpar_1089, dsd:GD606_04755, vpr:Vpar_1382, vpr:Vpar_1461, vpr:Vpar_1390, vpr:Vpar_1460, scj:SCANT_v1c09820, vrm:44547418_01220, vpr:Vpar_1088, vpr:Vpar_1439, vpr:Vpar_1438, vpr:Vpar_1313, vdn:NCTC11831_00509, vpr:Vpar_1090, tpe:Tpen_1824, vpr:Vpar_1405, vpr:Vpar_1073, vpr:Vpar_0498, vpr:Vpar_1086, vpr:Vpar_0207, salx:SALLE_v1c03860, vpr:Vpar_1545, toc:Toce_0214, vpr:Vpar_1087, vpr:Vpar_0516, vpr:Vpar_0658